A KEGG organism pathway
Organism: Sorangium cellulosum So ce56 (Prokaryotes > Bacteria > Myxococcota > Sorangium)
Derived from the reference map by orthology, which does not show that the pathway is active here.

Genes:
sce8500: hypothetical protein predicted by Glimmer/Critica [K04079]
sce9231: heat-shock protein, HSP90 family [K04079]
sce0576: low molecular weight heat shock protein [K13993]
sce0577: Heat shock protein, HSP20 family [K13993]
sce4954: heat shock protein, Hsp20 family [K13993]
sce7703: heat shock protein, Hsp20 family [K13993]

Name of this pathway: Protein processing in endoplasmic reticulum - Sorangium cellulosum So ce56
KEGG pathway scl04141
Class: Genetic Information Processing > Folding, sorting and degradation

The endoplasmic reticulum (ER) is a subcellular organelle where proteins are folded with the help of lumenal chaperones. Newly synthesized peptides enter the ER via the sec61 pore and are glycosylated. Correctly folded proteins are packaged into transport vesicles that shuttle them to the Golgi complex. Misfolded proteins are retained within the ER lumen in complex with molecular chaperones. Proteins that are terminally misfolded bind to BiP and are directed toward degradation through the proteasome in a process called ER-associated degradation (ERAD). Accumulation of misfolded proteins in the ER causes ER stress and activates a signaling pathway called the unfolded protein response (UPR). In certain severe situations, however, the protective mechanisms activated by the UPR are not sufficient to restore normal ER function and cells die by apoptosis.
